2-Acyl-sn-glycero-3-phosphoethanolamine (N-C18:0) metabolism (SMP0678078)

Organism: Haemophilus influenzae (strain ATCC 51907 / DSM 11121 / KW20 / Rd)
Category: Metabolite Pathway / Metabolic
Propagated by homology from SMP0653520

Summary:
The metabolism of 1-Acyl-sn-glycero-3-phosphoethanolamine compounds represents a tightly coordinated sequence of biosynthetic and degradative processes that connect lipid metabolism with central carbon pathways such as glycolysis. The pathway typically begins with the formation of glycerol 3-phosphate, generated through the NADPH-dependent reduction of dihydroxyacetone phosphate (DHAP) by glycerol-3-phosphate dehydrogenase, linking the lipid pathway to glycolytic intermediates. This glycerol 3-phosphate then serves as a foundational scaffold for phospholipid biosynthesis. In the first acylation step, glycerol-3-phosphate acyltransferase transfers an acyl group from a corresponding acyl-CoA (such as lauroyl-, myristoyl-, or palmitoyl-CoA) to the sn-1 position, producing a lysophosphatidic acid (LysoPA) species. A second acyl chain, typically unsaturated, is added at the sn-2 position by 1-acylglycerol-3-phosphate O-acyltransferase, forming a fully acylated phosphatidic acid (PA). This PA is then activated by CDP-diglyceride synthetase using cytidine triphosphate (CTP) to yield CDP-diacylglycerol (CDP-DG), a key intermediate in the biosynthesis of phospholipids. Through the action of phosphatidylserine synthase, L-serine is incorporated to form phosphatidylserine (PS), which is subsequently decarboxylated by phosphatidylserine decarboxylase to produce phosphatidylethanolamine (PE). This PE can then undergo N-acylation of its ethanolamine headgroup, catalyzed by phospholipase A1, which transfers an additional acyl group (often saturated) from an acyl-CoA to form 1-Acyl-sn-glycero-3-phosphoethanolamine (N-acyl-PE). At this point, the N-acyl-PE molecule may function as a membrane-associated signaling or structural lipid. However, it can also be routed back into central metabolism. Glycerophosphoryl diester phosphodiesterase hydrolyzes the compound to yield 1-acyl-sn-glycerol 3-phosphate, ethanolamine, and a proton. The liberated ethanolamine is further catabolized by ethanolamine ammonia-lyase, which converts it into acetaldehyde and ammonia. Acetaldehyde is then oxidized by acetaldehyde dehydrogenase in the presence of NAD⁺ and Coenzyme A to form acetyl-CoA, a core metabolic intermediate that feeds directly into the TCA cycle or glycolysis via the acetyl-CoA.